Transport in an organism or community that the file does not name
Subsystem of TcruziCLBrener (maureencarey/paradigm), a genome-scale metabolic model of an organism or community that the file does not name. It holds 11 reactions and 3 genes.
The model file names no subsystems; reactions are grouped by the subsystem or pathway that their identifiers have in BiGG, VMH, KEGG or MetaCyc, so a group may be only a fragment of its pathway.

1. Iron (III) transport via ABC system, EC 3.6.3.30
   ATP [cytoplasm] + Iron (Fe3+) [extracellular] + H2O [cytoplasm] => ADP [cytoplasm] + Iron (Fe3+) [cytoplasm] + H+ [cytoplasm] + Phosphate [cytoplasm]
   Genes: TcCLB.457101.30:mRNA-p1 [TcCLB_._457101_._30:mRNA-p1] and TcCLB_._506417_._10:pseudogenic_transcript-p1
   Rhea 12334, 12335; MetaNetX MNXR99525

2. Calcium efflux  via ABC system, EC 3.6.3.8
   ATP [cytoplasm] + Calcium [cytoplasm] + H2O [cytoplasm] => ADP [cytoplasm] + Calcium [extracellular] + H+ [cytoplasm] + Phosphate [cytoplasm]
   Genes: TcCLB.505763.19:mRNA-p1 [TcCLB_._505763_._19:mRNA-p1]
   Rhea 18105, 18108; MetaNetX MNXR96435

3. Iron (II) transport via ABC system
   ATP [cytoplasm] + Fe2+ [extracellular] + H2O [cytoplasm] => ADP [cytoplasm] + Fe2+ [cytoplasm] + H+ [cytoplasm] + Phosphate [cytoplasm]
   Genes: TcCLB.457101.30:mRNA-p1 [TcCLB_._457101_._30:mRNA-p1] and TcCLB_._506417_._10:pseudogenic_transcript-p1
   MetaNetX MNXR99504

4. H+-exporting ATPase, EC 3.6.3.6
   ATP [cytoplasm] + H2O [cytoplasm] + H+ [cytoplasm] => ADP [cytoplasm] + 2 H+ [extracellular] + Phosphate [cytoplasm]
   Genes: TcCLB.505763.19:mRNA-p1 [TcCLB_._505763_._19:mRNA-p1]
   Rhea 20855, 20854; MetaNetX MNXR96133

5. Nickel transport via ABC system, EC 3.6.3.24
   ATP [cytoplasm] + H2O [cytoplasm] + Nickel [extracellular] => ADP [cytoplasm] + H+ [cytoplasm] + Nickel [cytoplasm] + Phosphate [cytoplasm]
   Rhea 15557, 15558; MetaNetX MNXR101959

6. Magnesium transport via ABC system, EC 3.6.3.2
   ATP [cytoplasm] + H2O [cytoplasm] + Magnesium [extracellular] => ADP [cytoplasm] + H+ [cytoplasm] + Magnesium [cytoplasm] + Phosphate [cytoplasm]
   Rhea 10261, 10262; MetaNetX MNXR101505

7. L-cysteine transport via ABC system, EC 3.6.3.21
   ATP [cytoplasm] + L-Cysteine [extracellular] + H2O [cytoplasm] => ADP [cytoplasm] + L-Cysteine [cytoplasm] + H+ [cytoplasm] + Phosphate [cytoplasm]
   Rhea 32796, 32798; MetaNetX MNXR97025

8. Cysteine lyase (nadph)
   L-Cysteine [cytoplasm] + H+ [cytoplasm] + NADPH [cytoplasm] => L_Alanine [cytosol] + Hydrogen sulfide [cytoplasm] + NADP+ [cytoplasm]
   MetaNetX MNXR97005

9. Protein_t
   protein [cytosol] => protein [extracellular]

10. TMP transport inout via proton symport
   H+ [extracellular] + Trimetaphosphate P3O9 [extracellular] => H+ [cytoplasm] + Trimetaphosphate P3O9 [cytoplasm]
   MetaNetX MNXR104909

11. COAtmt
   CoA [mitochondrion] <=> CoA [cytoplasm]
   MetaNetX MNXR96815